Sulfur cycle - Sphingobacterium sp. CZ-2
KEGG pathway sphz01320
Organism: Sphingobacterium sp. CZ-2 (Prokaryotes > Bacteria > Bacteroidota > Sphingobacterium)
Genes are placed on KEGG's reference pathway by orthology. The organism may not use every step.
Class: Pathway map

Sulfur is one of the six most common chemical elements CHNOPS that constitute living organisms. This map shows a biogeochemical cycle of sulfur compounds and how different microorganisms are responsible for chemical transformations under different environments including atmospheric, hydrospheric and lithospheric environments. Details of chemical reactions and responsible enzymes are shown in map00920 for Sulfur metabolism. Here chemical transformations are represented by KEGG modules, including sulfur reduction from elemental sulfur to hydrogen sulfide by sulfur-reducing bacteria and archaea, sulfide oxidation from hydrogen sulfide to elemental sulfur by sulfur-oxidizing phototrophs, sulfur oxidataion from thiosulfate to sulfate by sulfur-oxidizing chemotrophs, dissimilatory sulfate reduction by sulfate-reducing bacteria and archaea, and assimilatory sulfate reduction by both prokaryotes and eukaryotes excluding animals.

Assimilatory sulfate reduction, sulfate => H2S (module M00176, partly present):
1) Sulfate => Adenylyl sulfate. ATP + Sulfate <=> Diphosphate + Adenylyl sulfate (R00529, EC 2.7.7.4). Catalysed by sulfate adenylyltransferase subunit 1: E3D81_03690; sulfate adenylyltransferase subunit 2: cysD (E3D81_03685).
2) Adenylyl sulfate => 3'-Phosphoadenylyl sulfate. Reaction R00509. No gene is listed for this step.
3) 3'-Phosphoadenylyl sulfate => Sulfite. Thioredoxin + 3'-Phosphoadenylyl sulfate <=> Thioredoxin disulfide + Sulfite + Adenosine 3',5'-bisphosphate (R02021, EC 1.8.4.8). Catalysed by phosphoadenosine phosphosulfate reductase: E3D81_03680.
4) Sulfite => Hydrogen sulfide. Hydrogen sulfide + 6 Oxidized ferredoxin + 3 H2O <=> Sulfite + 6 Reduced ferredoxin + 6 H+ (R00859, EC 1.8.7.1). Catalysed by sulfite reductase (ferredoxin): E3D81_03665.

Further reactions:
  Hydrogen sulfide => L-Cysteine. O-Acetyl-L-serine + Hydrogen sulfide <=> L-Cysteine + Acetate (R00897, EC 2.5.1.47). Catalysed by cysteine synthase: E3D81_11760.

Modules complete in this genome:
  Cysteine biosynthesis, serine => cysteine (M00021)
